(Ecoli_split_inter)-(basic)-(all)-(3.0) (bgoli/cbmpy-dev): Folate Metabolism
Organism: an organism or community that the file does not name
7 reactions.
The model file names no subsystems; reactions are grouped by the subsystem or pathway that their identifiers have in BiGG, VMH, KEGG or MetaCyc, so a group may be only a fragment of its pathway.

1. dihydroneopterin aldolase
   Dihydroneopterin → Glycolaldehyde + 6-hydroxymethyl dihydropterin  (cytosol)

2. Glycolaldehyde dehydrogenase, EC 1.2.1.21
   Glycolaldehyde + H2O + NAD+ → Glycolate + 2 H+ + NADH  (cytosol)

3. Glycine Cleavage System, EC 1.4.4.2, 1.8.1.4, 2.1.2.10
   Glycine + NAD+ + 5,6,7,8-Tetrahydrofolate → 5,10-Methylenetetrahydrofolate + CO2 + Ammonium + NADH  (cytosol)

4. _5,10-methylenetetrahydrofolate reductase (NADH), EC 1.5.1.20
   5,10-Methylenetetrahydrofolate + H+ + NADH → 5-Methyltetrahydrofolate + NAD+  (cytosol)

5. methylenetetrahydrofolate dehydrogenase (NADP), EC 1.5.1.5
   5,10-Methylenetetrahydrofolate + NADP+ ⇌ NADPH + H+ + 5,10-Methenyltetrahydrofolate  (cytosol)

6. methenyltetrahydrofolate cyclohydrolase, EC 1.5.1.15, 3.5.4.9
   H2O + 5,10-Methenyltetrahydrofolate ⇌ 10-Formyltetrahydrofolate  (cytosol)

7. formyltetrahydrofolate deformylase, EC 3.5.1.10
   H2O + 10-Formyltetrahydrofolate → H+ + Formate + 5,6,7,8-Tetrahydrofolate  (cytosol)